A KEGG organism pathway
Organism: Roseburia intestinalis M50/1 (Prokaryotes > Bacteria > Clostridia > Roseburia)
Genes are placed on KEGG's reference pathway by orthology. The organism may not use every step.

Reactions
  Acetoacetyl-[acp] <=> (3R)-3-Hydroxybutanoyl-[acyl-carrier protein]. (3R)-3-Hydroxybutanoyl-[acyl-carrier protein] + NADP+ <=> Acetoacetyl-[acp] + NADPH + H+ (R04533, EC 1.1.1.100). Catalysed by 3-oxoacyl-[acyl-carrier protein] reductase: ROI_01720, ROI_13790.
  (3R)-3-Hydroxybutanoyl-[acyl-carrier protein] <=> But-2-enoyl-[acyl-carrier protein]. (3R)-3-Hydroxybutanoyl-[acyl-carrier protein] <=> But-2-enoyl-[acyl-carrier protein] + H2O (R04428, EC 4.2.1.59). Catalysed by 3-hydroxyacyl-[acyl-carrier-protein] dehydratase: ROI_01740.
  But-2-enoyl-[acyl-carrier protein] <=> Butyryl-[acp]. Butyryl-[acp] + NAD+ <=> But-2-enoyl-[acyl-carrier protein] + NADH + H+ (R04429, EC 1.3.1.9). Catalysed by enoyl-[acyl-carrier protein] reductase II: ROI_01700.
  3-Oxohexanoyl-[acp] <=> (3R)-3-Hydroxyhexanoyl-[acyl-carrier protein]. (3R)-3-Hydroxyhexanoyl-[acyl-carrier protein] + NADP+ <=> 3-Oxohexanoyl-[acp] + NADPH + H+ (R04953, EC 1.1.1.100). Catalysed by 3-oxoacyl-[acyl-carrier protein] reductase: ROI_01720, ROI_13790.
  (3R)-3-Hydroxyhexanoyl-[acyl-carrier protein] <=> trans-Hex-2-enoyl-[acp]. (3R)-3-Hydroxyhexanoyl-[acyl-carrier protein] <=> trans-Hex-2-enoyl-[acp] + H2O (R04954, EC 4.2.1.59). Catalysed by 3-hydroxyacyl-[acyl-carrier-protein] dehydratase: ROI_01740.
  trans-Hex-2-enoyl-[acp] <=> Hexanoyl-[acp]. Hexanoyl-[acp] + NAD+ <=> trans-Hex-2-enoyl-[acp] + NADH + H+ (R04955, EC 1.3.1.9). Catalysed by enoyl-[acyl-carrier protein] reductase II: ROI_01700.
  3-Oxooctanoyl-[acp] <=> (3R)-3-Hydroxyoctanoyl-[acyl-carrier protein]. (3R)-3-Hydroxyoctanoyl-[acyl-carrier protein] + NADP+ <=> 3-Oxooctanoyl-[acp] + NADPH + H+ (R04536, EC 1.1.1.100). Catalysed by 3-oxoacyl-[acyl-carrier protein] reductase: ROI_01720, ROI_13790.
  (3R)-3-Hydroxyoctanoyl-[acyl-carrier protein] <=> trans-Oct-2-enoyl-[acp]. (3R)-3-Hydroxyoctanoyl-[acyl-carrier protein] <=> trans-Oct-2-enoyl-[acp] + H2O (R04537, EC 4.2.1.59). Catalysed by 3-hydroxyacyl-[acyl-carrier-protein] dehydratase: ROI_01740.
  trans-Oct-2-enoyl-[acp] <=> Octanoyl-[acp]. Octanoyl-[acp] + NAD+ <=> trans-Oct-2-enoyl-[acp] + NADH + H+ (R04958, EC 1.3.1.9). Catalysed by enoyl-[acyl-carrier protein] reductase II: ROI_01700.
  3-Oxodecanoyl-[acp] <=> (3R)-3-Hydroxydecanoyl-[acyl-carrier protein]. (3R)-3-Hydroxydecanoyl-[acyl-carrier protein] + NADP+ <=> 3-Oxodecanoyl-[acp] + NADPH (R04534, EC 1.1.1.100). Catalysed by 3-oxoacyl-[acyl-carrier protein] reductase: ROI_01720, ROI_13790.
  (3R)-3-Hydroxydecanoyl-[acyl-carrier protein] <=> trans-Dec-2-enoyl-[acp]. (3R)-3-Hydroxydecanoyl-[acyl-carrier protein] <=> trans-Dec-2-enoyl-[acp] + H2O (R04535, EC 4.2.1.59). Catalysed by 3-hydroxyacyl-[acyl-carrier-protein] dehydratase: ROI_01740.
  trans-Dec-2-enoyl-[acp] <=> Decanoyl-[acp]. Decanoyl-[acp] + NAD+ <=> trans-Dec-2-enoyl-[acp] + NADH + H+ (R04961, EC 1.3.1.9). Catalysed by enoyl-[acyl-carrier protein] reductase II: ROI_01700.
  3-Oxododecanoyl-[acp] <=> (3R)-3-Hydroxydodecanoyl-[acyl-carrier protein]. (3R)-3-Hydroxydodecanoyl-[acyl-carrier protein] + NADP+ <=> 3-Oxododecanoyl-[acp] + NADPH + H+ (R04964, EC 1.1.1.100). Catalysed by 3-oxoacyl-[acyl-carrier protein] reductase: ROI_01720, ROI_13790.
  (3R)-3-Hydroxydodecanoyl-[acyl-carrier protein] <=> trans-Dodec-2-enoyl-[acp]. (3R)-3-Hydroxydodecanoyl-[acyl-carrier protein] <=> trans-Dodec-2-enoyl-[acp] + H2O (R04965, EC 4.2.1.59). Catalysed by 3-hydroxyacyl-[acyl-carrier-protein] dehydratase: ROI_01740.
  trans-Dodec-2-enoyl-[acp] <=> Dodecanoyl-[acyl-carrier protein]. Dodecanoyl-[acyl-carrier protein] + NAD+ <=> trans-Dodec-2-enoyl-[acp] + NADH + H+ (R04724, EC 1.3.1.9). Catalysed by enoyl-[acyl-carrier protein] reductase II: ROI_01700.
  3-Oxotetradecanoyl-[acp] <=> (3R)-3-Hydroxytetradecanoyl-[acyl-carrier protein]. (3R)-3-Hydroxytetradecanoyl-[acyl-carrier protein] + NADP+ <=> 3-Oxotetradecanoyl-[acp] + NADPH + H+ (R04566, EC 1.1.1.100). Catalysed by 3-oxoacyl-[acyl-carrier protein] reductase: ROI_01720, ROI_13790.
  (3R)-3-Hydroxytetradecanoyl-[acyl-carrier protein] <=> trans-Tetradec-2-enoyl-[acp]. (3R)-3-Hydroxytetradecanoyl-[acyl-carrier protein] <=> trans-Tetradec-2-enoyl-[acp] + H2O (R04568, EC 4.2.1.59). Catalysed by 3-hydroxyacyl-[acyl-carrier-protein] dehydratase: ROI_01740.
  trans-Tetradec-2-enoyl-[acp] <=> Tetradecanoyl-[acp]. Tetradecanoyl-[acp] + NAD+ <=> trans-Tetradec-2-enoyl-[acp] + NADH + H+ (R04966, EC 1.3.1.9). Catalysed by enoyl-[acyl-carrier protein] reductase II: ROI_01700.
  3-Oxohexadecanoyl-[acp] <=> (3R)-3-Hydroxypalmitoyl-[acyl-carrier protein]. (3R)-3-Hydroxypalmitoyl-[acyl-carrier protein] + NADP+ <=> 3-Oxohexadecanoyl-[acp] + NADPH + H+ (R04543, EC 1.1.1.100). Catalysed by 3-oxoacyl-[acyl-carrier protein] reductase: ROI_01720, ROI_13790.
  (3R)-3-Hydroxypalmitoyl-[acyl-carrier protein] <=> trans-Hexadec-2-enoyl-[acp]. (3R)-3-Hydroxypalmitoyl-[acyl-carrier protein] <=> trans-Hexadec-2-enoyl-[acp] + H2O (R04544, EC 4.2.1.59). Catalysed by 3-hydroxyacyl-[acyl-carrier-protein] dehydratase: ROI_01740.
  trans-Hexadec-2-enoyl-[acp] <=> Hexadecanoyl-[acp]. Hexadecanoyl-[acp] + NAD+ <=> trans-Hexadec-2-enoyl-[acp] + NADH + H+ (R04969, EC 1.3.1.9). Catalysed by enoyl-[acyl-carrier protein] reductase II: ROI_01700.
  Malonyl-CoA => Malonyl-[acyl-carrier protein]. Malonyl-CoA + Acyl-carrier protein <=> CoA + Malonyl-[acyl-carrier protein] (R01626, EC 2.3.1.39). Catalysed by [acyl-carrier-protein] S-malonyltransferase: ROI_01710.
  3-Oxoacyl-[acyl-carrier protein] <=> (3R)-3-Hydroxyacyl-[acyl-carrier protein]. (3R)-3-Hydroxyacyl-[acyl-carrier protein] + NADP+ <=> 3-Oxoacyl-[acyl-carrier protein] + NADPH + H+ (R02767, EC 1.1.1.100). Catalysed by 3-oxoacyl-[acyl-carrier protein] reductase: ROI_01720, ROI_13790.
  (3R)-3-Hydroxyacyl-[acyl-carrier protein] <=> trans-2,3-Dehydroacyl-[acyl-carrier protein]. (3R)-3-Hydroxyacyl-[acyl-carrier protein] <=> trans-2,3-Dehydroacyl-[acyl-carrier protein] + H2O (R10208, EC 4.2.1.59). Catalysed by 3-hydroxyacyl-[acyl-carrier-protein] dehydratase: ROI_01740.
  trans-2,3-Dehydroacyl-[acyl-carrier protein] <=> Acyl-[acyl-carrier protein]. Acyl-[acyl-carrier protein] + NAD+ <=> trans-2,3-Dehydroacyl-[acyl-carrier protein] + NADH + H+ (R01403, EC 1.3.1.9). Catalysed by enoyl-[acyl-carrier protein] reductase II: ROI_01700.
  3-Oxostearoyl-[acp] <=> (3R)-3-Hydroxyoctadecanoyl-[acyl-carrier protein]. 3-Oxostearoyl-[acp] + NADPH + H+ <=> (3R)-3-Hydroxyoctadecanoyl-[acyl-carrier protein] + NADP+ (R07763, EC 1.1.1.100). Catalysed by 3-oxoacyl-[acyl-carrier protein] reductase: ROI_01720, ROI_13790.
  (3R)-3-Hydroxyoctadecanoyl-[acyl-carrier protein] <=> (2E)-Octadecenoyl-[acp]. (3R)-3-Hydroxyoctadecanoyl-[acyl-carrier protein] <=> (2E)-Octadecenoyl-[acp] + H2O (R07764, EC 2.3.1.-, 4.2.1.-). Catalysed by 3-hydroxyacyl-[acyl-carrier-protein] dehydratase: ROI_01740.
  (2E)-Octadecenoyl-[acp] <=> Octadecanoyl-[acyl-carrier protein]. (2E)-Octadecenoyl-[acp] + NADH + H+ <=> Octadecanoyl-[acyl-carrier protein] + NAD+ (R07765, EC 1.3.1.9). Catalysed by enoyl-[acyl-carrier protein] reductase II: ROI_01700.

Other genes on the map
  ROI_01690: acyl carrier protein [K02078]
  ROI_10520: acyl carrier protein [K02078]

This pathway is Fatty acid biosynthesis - Roseburia intestinalis M50/1.
KEGG pathway rim00061
Class: Metabolism > Lipid metabolism
